One subsystem of EMBL GEMs Clostridium scindens ATCC 35704, a genome-scale metabolic model of Clostridium scindens ATCC 35704: 109 reactions and 15 genes.
The model file names no subsystems; reactions are grouped by the subsystem or pathway that their identifiers have in BiGG, VMH, KEGG or MetaCyc, so a group may be only a fragment of its pathway.

1. 2-acyl-glycerophospho-ethanolamine acyltransferase (n-C16:1)
   2-Acyl-sn-glycero-3-phosphoethanolamine (n-C16:1) + ATP + Hexadecenoate (n-C16:1) → AMP + Phosphatidylethanolamine (dihexadec-9enoyl, n-C16:1) + Diphosphate  (cytosol)
   Genes: HDCHBGLK_RS07540 [WP_004607793_1]

2. 2-acyl-glycerophospho-glycerol acyltransferase (n-C14:0)
   2-Acyl-sn-glycero-3-phosphoglycerol (n-C14:0) + ATP + Tetradecanoate (n-C14:0) → AMP + Phosphatidylglycerol (ditetradecanoyl, n-C14:0) + Diphosphate  (cytosol)
   Genes: HDCHBGLK_RS07540 [WP_004607793_1]

3. Acyl-(acyl carrier protein):phosphate acyltransferase (C12:0)
   Dodecanoyl-ACP (n-C12:0ACP) + H+ + Phosphate → Acyl carrier protein + Dodecanoly-phosphate (n-C12:0)  (cytosol)

4. Acyl-phosphate:glycerol-3-phosphate acyltransferase (C12:0)
   Dodecanoly-phosphate (n-C12:0) + Glycerol 3-phosphate → 1-dodecanoyl-sn-glycerol 3-phosphate + H+ + Phosphate  (cytosol)
   Genes: plsY [WP_004606249_1]

5. 1-tetradecanoyl-sn-glycerol 3-phosphate O-acyltransferase (n-C12:0), EC 2.3.1.51
   1-dodecanoyl-sn-glycerol 3-phosphate + Dodecanoyl-ACP (n-C12:0ACP) → Acyl carrier protein + 1,2-didodecanoyl-sn-glycerol 3-phosphate  (cytosol)
   Genes: HDCHBGLK_RS07200 [WP_004607868_1]

6. CDP-diacylglycerol synthetase (n-C12:0), EC 2.7.7.41
   CTP + H+ + 1,2-didodecanoyl-sn-glycerol 3-phosphate → CDP-1,2-didodecanoylglycerol + Diphosphate  (cytosol)
   Genes: HDCHBGLK_RS13870 [WP_004607193_1] or HDCHBGLK_RS15740 [WP_009248478_1]

7. Phosphatidylglycerol synthase (n-C12:0), EC 2.7.8.5
   CDP-1,2-didodecanoylglycerol + Glycerol 3-phosphate → CMP + H+ + Phosphatidylglycerophosphate (didodecanoyl, n-C12:0)  (cytosol)
   Genes: pgsA [WP_004606219_1] or HDCHBGLK_RS00300 [WP_004608311_1]

8. Phosphatidylglycerol phosphate phosphatase (n-C14:0), EC 3.1.3.27
   H2O + Phosphatidylglycerophosphate (didodecanoyl, n-C12:0) → Phosphatidylglycerol (didodecanoyl, n-C12:0) + Phosphate  (cytosol)

9. Acylphosphatase (C12:0)
   Dodecanoly-phosphate (n-C12:0) + H2O → Dodecanoate (n-C12:0) + 2 H+ + Phosphate  (cytosol)
   Genes: HDCHBGLK_RS01270 [WP_009248816_1]

10. 2-acyl-glycerophospho-ethanolamine acyltransferase (n-C12:0)
   2-Acyl-sn-glycero-3-phosphoethanolamine (n-C12:0) + ATP + Dodecanoate (n-C12:0) → AMP + Phosphatidylethanolamine (didodecanoyl, n-C12:0) + Diphosphate  (cytosol)
   Genes: HDCHBGLK_RS07540 [WP_004607793_1]

11. Acyl-(acyl carrier protein):phosphate acyltransferase (C14:1)
   H+ + Phosphate + Cis-tetradec-7-enoyl-[acyl-carrier protein] (n-C14:1) → Acyl carrier protein + Tetradecanoyl-phosphate (n-C14:1)  (cytosol)

12. Acyl-phosphate:glycerol-3-phosphate acyltransferase (C14:1)
   Glycerol 3-phosphate + Tetradecanoyl-phosphate (n-C14:1) → 1-tetradec-7-enoyl-sn-glycerol 3-phosphate + H+ + Phosphate  (cytosol)
   Genes: plsY [WP_004606249_1]

13. 1-tetradec-7-enoyl-sn-glycerol 3-phosphate O-acyltransferase (n-C14:1), EC 2.3.1.51
   1-tetradec-7-enoyl-sn-glycerol 3-phosphate + Cis-tetradec-7-enoyl-[acyl-carrier protein] (n-C14:1) → Acyl carrier protein + 1,2-ditetradec-7-enoyl-sn-glycerol 3-phosphate  (cytosol)

14. CDP-diacylglycerol synthetase (n-C14:1), EC 2.7.7.41
   CTP + H+ + 1,2-ditetradec-7-enoyl-sn-glycerol 3-phosphate → CDP-1,2-ditetradec-7-enoylglycerol + Diphosphate  (cytosol)
   Genes: HDCHBGLK_RS13870 [WP_004607193_1]

15. Phosphatidylglycerol synthase (n-C14:1)
   CDP-1,2-ditetradec-7-enoylglycerol + Glycerol 3-phosphate → CMP + H+ + Phosphatidylglycerophosphate (ditetradec-7-enoyl, n-C14:1)  (cytosol)
   Genes: HDCHBGLK_RS00300 [WP_004608311_1]

16. Acylphosphatase (C14:1)
   H2O + Tetradecanoyl-phosphate (n-C14:1) → 2 H+ + Phosphate + Tetradecenoate (n-C14:1)  (cytosol)
   Genes: HDCHBGLK_RS01270 [WP_009248816_1]

17. 2-acyl-glycerophospho-ethanolamine acyltransferase (n-C14:1)
   2-Acyl-sn-glycero-3-phosphoethanolamine (n-C14:1) + ATP + Tetradecenoate (n-C14:1) → AMP + Phosphatidylethanolamine (ditetradec-7-enoyl, n-C14:1) + Diphosphate  (cytosol)
   Genes: HDCHBGLK_RS07540 [WP_004607793_1]

18. 2-acyl-glycerophospho-glycerol acyltransferase (n-C14:1)
   2-Acyl-sn-glycero-3-phosphoglycerol (n-C14:1) + ATP + Tetradecenoate (n-C14:1) → AMP + Phosphatidylglycerol (ditetradec-7-enoyl, n-C14:1) + Diphosphate  (cytosol)
   Genes: HDCHBGLK_RS07540 [WP_004607793_1]

19. Acyl-(acyl carrier protein):phosphate acyltransferase (C18:1)
   H+ + Cis-octadec-11-enoyl-[acyl-carrier protein] (n-C18:1) + Phosphate → Acyl carrier protein + Octadecanoyl-phosphate (n-C18:1)  (cytosol)

20. Acyl-phosphate:glycerol-3-phosphate acyltransferase (C18:1)
   Glycerol 3-phosphate + Octadecanoyl-phosphate (n-C18:1) → 1-octadec-11-enoyl-sn-glycerol 3-phosphate + H+ + Phosphate  (cytosol)
   Genes: plsY [WP_004606249_1]

21. 1-octadec-7-enoyl-sn-glycerol 3-phosphate O-acyltransferase (n-C18:1), EC 2.3.1.51
   1-octadec-11-enoyl-sn-glycerol 3-phosphate + Cis-octadec-11-enoyl-[acyl-carrier protein] (n-C18:1) → Acyl carrier protein + 1,2-dioctadec-11-enoyl-sn-glycerol 3-phosphate  (cytosol)
   Genes: HDCHBGLK_RS07200 [WP_004607868_1]

22. CDP-diacylglycerol synthetase (n-C18:1), EC 2.7.7.41
   CTP + H+ + 1,2-dioctadec-11-enoyl-sn-glycerol 3-phosphate → CDP-1,2-dioctadec-11-enoylglycerol + Diphosphate  (cytosol)
   Genes: HDCHBGLK_RS13870 [WP_004607193_1] or HDCHBGLK_RS15740 [WP_009248478_1]

23. Phosphatidylglycerol synthase (n-C18:1), EC 2.7.8.5
   CDP-1,2-dioctadec-11-enoylglycerol + Glycerol 3-phosphate → CMP + H+ + Phosphatidylglycerophosphate (dioctadec-11-enoyl, n-C18:1)  (cytosol)
   Genes: pgsA [WP_004606219_1] or HDCHBGLK_RS00300 [WP_004608311_1]

24. Phosphatidylglycerol phosphate phosphatase (n-C18:1), EC 3.1.3.27
   H2O + Phosphatidylglycerophosphate (dioctadec-11-enoyl, n-C18:1) → Phosphatidylglycerol (dioctadec-11-enoyl, n-C18:1) + Phosphate  (cytosol)

25. Acylphosphatase (C18:1)
   H2O + Octadecanoyl-phosphate (n-C18:1) → 2 H+ + Octadecenoate (n-C18:1) + Phosphate  (cytosol)
   Genes: HDCHBGLK_RS01270 [WP_009248816_1]

26. 2-acyl-glycerophospho-ethanolamine acyltransferase (n-C18:1)
   2-Acyl-sn-glycero-3-phosphoethanolamine (n-C18:1) + ATP + Octadecenoate (n-C18:1) → AMP + Phosphatidylethanolamine (dioctadec-11-enoyl, n-C18:1) + Diphosphate  (cytosol)
   Genes: HDCHBGLK_RS07540 [WP_004607793_1]

27. Glycerophosphodiester phosphodiesterase (Glycerophosphoglycerol), EC 3.1.4.46
   Glycerophosphoglycerol + H2O → Glycerol + Glycerol 3-phosphate + H+  (cytosol)
   Genes: HDCHBGLK_RS02305 [WP_004607228_1]

28. Glycerol-3-phosphate acyltransferase (C12:0), EC 2.3.1.15
   Dodecanoyl-ACP (n-C12:0ACP) + Glycerol 3-phosphate → 1-dodecanoyl-sn-glycerol 3-phosphate + Acyl carrier protein  (cytosol)
   Genes: plsX [WP_009248562_1]

29. Glycerol-3-phosphate acyltransferase (C14:0), EC 2.3.1.15
   Glycerol 3-phosphate + Myristoyl-ACP (n-C14:0ACP) → 1-tetradecanoyl-sn-glycerol 3-phosphate + Acyl carrier protein  (cytosol)
   Genes: plsX [WP_009248562_1]

30. 1-tetradecanoyl-sn-glycerol 3-phosphate O-acyltransferase (n-C14:0), EC 2.3.1.51
   1-tetradecanoyl-sn-glycerol 3-phosphate + Myristoyl-ACP (n-C14:0ACP) → Acyl carrier protein + 1,2-ditetradecanoyl-sn-glycerol 3-phosphate  (cytosol)
   Genes: HDCHBGLK_RS07200 [WP_004607868_1]

31. CDP-diacylglycerol synthetase (n-C14:0), EC 2.7.7.41
   CTP + H+ + 1,2-ditetradecanoyl-sn-glycerol 3-phosphate → CDP-1,2-ditetradecanoylglycerol + Diphosphate  (cytosol)
   Genes: HDCHBGLK_RS13870 [WP_004607193_1] or HDCHBGLK_RS15740 [WP_009248478_1]

32. Phosphatidylglycerol synthase (n-C14:0)
   CDP-1,2-ditetradecanoylglycerol + Glycerol 3-phosphate → CMP + H+ + Phosphatidylglycerophosphate (ditetradecanoyl, n-C14:0)  (cytosol)
   Genes: pgsA [WP_004606219_1] or HDCHBGLK_RS00300 [WP_004608311_1]

33. Phosphatidylserine syntase (n-C14:0)
   CDP-1,2-ditetradecanoylglycerol + L-Serine → CMP + H+ + Phosphatidylserine (ditetradecanoyl, n-C14:0)  (cytosol)

34. Phosphatidylserine decarboxylase (n-C14:0)
   H+ + Phosphatidylserine (ditetradecanoyl, n-C14:0) → CO2 + Phosphatidylethanolamine (ditetradecanoyl, n-C14:0)  (cytosol)
   Genes: HDCHBGLK_RS00870 [WP_004606786_1]

35. Glycerol-3-phosphate acyltransferase (C16:0), EC 2.3.1.15
   Glycerol 3-phosphate + Palmitoyl-ACP (n-C16:0ACP) → 1-hexadecanoyl-sn-glycerol 3-phosphate + Acyl carrier protein  (cytosol)
   Genes: plsY [WP_004606249_1] or plsX [WP_009248562_1]

36. 1-hexadecanoyl-sn-glycerol 3-phosphate O-acyltransferase (n-C16:0), EC 2.3.1.51
   1-hexadecanoyl-sn-glycerol 3-phosphate + Palmitoyl-ACP (n-C16:0ACP) → Acyl carrier protein + 1,2-dihexadecanoyl-sn-glycerol 3-phosphate  (cytosol)
   Genes: HDCHBGLK_RS07200 [WP_004607868_1]

37. CDP-diacylglycerol synthetase (n-C16:0), EC 2.7.7.41
   CTP + H+ + 1,2-dihexadecanoyl-sn-glycerol 3-phosphate → CDP-1,2-dihexadecanoylglycerol + Diphosphate  (cytosol)
   Genes: HDCHBGLK_RS13870 [WP_004607193_1] or HDCHBGLK_RS15740 [WP_009248478_1]

38. Phosphatidylglycerol synthase (n-C16:0), EC 2.7.8.5
   CDP-1,2-dihexadecanoylglycerol + Glycerol 3-phosphate → CMP + H+ + Phosphatidylglycerophosphate (dihexadecanoyl, n-C16:0)  (cytosol)
   Genes: pgsA [WP_004606219_1] or HDCHBGLK_RS00300 [WP_004608311_1]

39. Phosphatidylserine syntase (n-C16:0), EC 2.7.8.8
   CDP-1,2-dihexadecanoylglycerol + L-Serine → CMP + H+ + Phosphatidylserine (dihexadecanoyl, n-C16:0)  (cytosol)

40. Phosphatidylserine decarboxylase (n-C16:0), EC 4.1.1.65
   H+ + Phosphatidylserine (dihexadecanoyl, n-C16:0) → CO2 + Phosphatidylethanolamine (dihexadecanoyl, n-C16:0)  (cytosol)
   Genes: HDCHBGLK_RS00870 [WP_004606786_1]

41. Glycerol-3-phosphate acyltransferase (C16:1), EC 2.3.1.15
   Glycerol 3-phosphate + Cis-hexadec-9-enoyl-[acyl-carrier protein] (n-C16:1) → 1-hexadec-9-enoyl-sn-glycerol 3-phosphate + Acyl carrier protein  (cytosol)
   Genes: plsY [WP_004606249_1] or plsX [WP_009248562_1]

42. 1-hexadec-7-enoyl-sn-glycerol 3-phosphate O-acyltransferase (n-C16:1), EC 2.3.1.51
   1-hexadec-9-enoyl-sn-glycerol 3-phosphate + Cis-hexadec-9-enoyl-[acyl-carrier protein] (n-C16:1) → Acyl carrier protein + 1,2-dihexadec-9-enoyl-sn-glycerol 3-phosphate  (cytosol)
   Genes: HDCHBGLK_RS07200 [WP_004607868_1]

43. CDP-diacylglycerol synthetase (n-C16:1), EC 2.7.7.41
   CTP + H+ + 1,2-dihexadec-9-enoyl-sn-glycerol 3-phosphate → CDP-1,2-dihexadec-9-enoylglycerol + Diphosphate  (cytosol)
   Genes: HDCHBGLK_RS13870 [WP_004607193_1] or HDCHBGLK_RS15740 [WP_009248478_1]

44. Phosphatidylglycerol synthase (n-C16:1), EC 2.7.8.5
   CDP-1,2-dihexadec-9-enoylglycerol + Glycerol 3-phosphate → CMP + H+ + Phosphatidylglycerophosphate (dihexadec-9-enoyl, n-C16:1)  (cytosol)
   Genes: pgsA [WP_004606219_1] or HDCHBGLK_RS00300 [WP_004608311_1]

45. Phosphatidylglycerol phosphate phosphatase (n-C16:1), EC 3.1.3.27
   H2O + Phosphatidylglycerophosphate (dihexadec-9-enoyl, n-C16:1) → Phosphatidylglycerol (dihexadec-9-enoyl, n-C16:1) + Phosphate  (cytosol)

46. Glycerol-3-phosphate acyltransferase (C18:0), EC 2.3.1.15
   Glycerol 3-phosphate + Octadecanoyl-ACP (n-C18:0ACP) → 1-octadecanoyl-sn-glycerol 3-phosphate + Acyl carrier protein  (cytosol)
   Genes: plsY [WP_004606249_1] or plsX [WP_009248562_1]

47. 1-octadecanoyl-sn-glycerol 3-phosphate O-acyltransferase (n-C18:0), EC 2.3.1.51
   1-octadecanoyl-sn-glycerol 3-phosphate + Octadecanoyl-ACP (n-C18:0ACP) → Acyl carrier protein + 1,2-dioctadecanoyl-sn-glycerol 3-phosphate  (cytosol)
   Genes: HDCHBGLK_RS07200 [WP_004607868_1]

48. CDP-diacylglycerol synthetase (n-C18:0), EC 2.7.7.41
   CTP + H+ + 1,2-dioctadecanoyl-sn-glycerol 3-phosphate → CDP-1,2-dioctadecanoylglycerol + Diphosphate  (cytosol)
   Genes: HDCHBGLK_RS13870 [WP_004607193_1] or HDCHBGLK_RS15740 [WP_009248478_1]

49. Phosphatidylglycerol synthase (n-C18:0), EC 2.7.8.5
   CDP-1,2-dioctadecanoylglycerol + Glycerol 3-phosphate → CMP + H+ + Phosphatidylglycerophosphate (dioctadecanoyl, n-C18:0)  (cytosol)
   Genes: pgsA [WP_004606219_1] or HDCHBGLK_RS00300 [WP_004608311_1]

50. Phosphatidylglycerol phosphate phosphatase (n-C18:0), EC 3.1.3.27
   H2O + Phosphatidylglycerophosphate (dioctadecanoyl, n-C18:0) → Phosphatidylglycerol (dioctadecanoyl, n-C18:0) + Phosphate  (cytosol)

51. Phosphatidylserine syntase (n-C18:0), EC 2.7.8.8
   CDP-1,2-dioctadecanoylglycerol + L-Serine → CMP + H+ + Phosphatidylserine (dioctadecanoyl, n-C18:0)  (cytosol)

52. Phosphatidylserine decarboxylase (n-C18:0), EC 4.1.1.65
   H+ + Phosphatidylserine (dioctadecanoyl, n-C18:0) → CO2 + Phosphatidylethanolamine (dioctadecanoyl, n-C18:0)  (cytosol)
   Genes: HDCHBGLK_RS00870 [WP_004606786_1]

53. Glycerol-3-phosphate acyltransferase (C18:1), EC 2.3.1.15
   Glycerol 3-phosphate + Cis-octadec-11-enoyl-[acyl-carrier protein] (n-C18:1) → 1-octadec-11-enoyl-sn-glycerol 3-phosphate + Acyl carrier protein  (cytosol)
   Genes: plsY [WP_004606249_1] or plsX [WP_009248562_1]

54. Glycerol-3-phosphate dehydrogenase (NAD), EC 1.1.1.94
   Glycerol 3-phosphate + NAD+ ⇌ Dihydroxyacetone phosphate + H+ + NADH  (cytosol)
   Genes: HDCHBGLK_RS01800 [WP_004605911_1] or HDCHBGLK_RS14380 [WP_004606248_1]

55. Lysophospholipase L2 (2-acylglycerophosphotidate, n-C12:0), EC 3.1.1.5
   2-dodecanoyl-sn-glycerol 3-phosphate + H2O → Dodecanoate (n-C12:0) + Glycerol 3-phosphate + 2 H+  (cytosol)

56. Lysophospholipase L2 (2-acylglycerophosphotidate, n-C18:0), EC 3.1.1.5
   2-octadecanoyl-sn-glycerol 3-phosphate + H2O → Glycerol 3-phosphate + 2 H+ + Octadecanoate (n-C18:0)  (cytosol)

57. 2-acyl-glycerophospho-ethanolamine acyltransferase (n-C18:0), EC 2.3.1.40
   2-Acyl-sn-glycero-3-phosphoethanolamine (n-C18:0) + ATP + Octadecanoate (n-C18:0) → AMP + Phosphatidylethanolamine (dioctadecanoyl, n-C18:0) + Diphosphate  (cytosol)
   Genes: HDCHBGLK_RS07540 [WP_004607793_1]

58. Lysophospholipase L2 (2-acylglycerophosphoethanolamine, n-C16:0), EC 3.1.1.5
   2-Acyl-sn-glycero-3-phosphoethanolamine (n-C16:0) + H2O → Sn-Glycero-3-phosphoethanolamine + H+ + Hexadecanoate (n-C16:0)  (cytosol)
   Genes: HDCHBGLK_RS07925 [WP_004608601_1]

59. Glycerophosphodiester phosphodiesterase (Glycerophosphoethanolamine), EC 3.1.4.46
   Sn-Glycero-3-phosphoethanolamine + H2O → Ethanolamine + Glycerol 3-phosphate + H+  (cytosol)
   Genes: HDCHBGLK_RS02305 [WP_004607228_1]

60. 2-acyl-glycerophospho-ethanolamine acyltransferase (n-C16:0), EC 2.3.1.40
   2-Acyl-sn-glycero-3-phosphoethanolamine (n-C16:0) + ATP + Hexadecanoate (n-C16:0) → AMP + Phosphatidylethanolamine (dihexadecanoyl, n-C16:0) + Diphosphate  (cytosol)
   Genes: HDCHBGLK_RS07540 [WP_004607793_1]

61. 2-acyl-glycerophospho-glycerol acyltransferase (n-C16:0)
   2-Acyl-sn-glycero-3-phosphoglycerol (n-C16:0) + ATP + Hexadecanoate (n-C16:0) → AMP + Phosphatidylglycerol (dihexadecanoyl, n-C16:0) + Diphosphate  (cytosol)
   Genes: HDCHBGLK_RS07540 [WP_004607793_1]

62. Lysophospholipase L2 (2-acylglycerophosphoethanolamine, n-C18:0), EC 3.1.1.5
   2-Acyl-sn-glycero-3-phosphoethanolamine (n-C18:0) + H2O → Sn-Glycero-3-phosphoethanolamine + H+ + Octadecanoate (n-C18:0)  (cytosol)
   Genes: HDCHBGLK_RS07925 [WP_004608601_1]

63. Phosphatidylglycerol phosphate phosphatase (periplasm, n-C14:0), EC 3.1.3.27
   H2O + Phosphatidylglycerophosphate (didodecanoyl, n-C12:0) → Phosphatidylglycerol (didodecanoyl, n-C12:0) + Phosphate  (periplasm)

64. Cardiolipin synthase (periplasmic, n-C12:0)
   2 Phosphatidylglycerol (didodecanoyl, n-C12:0) ⇌ Cardiolipin (tetradodecanoyl, n-C12:0) + Glycerol  (periplasm)
   Genes: HDCHBGLK_RS00295 [WP_004608312_1]

65. Cardiolipin hydrolase (periplasm, n-C12:0)
   Cardiolipin (tetradodecanoyl, n-C12:0) + H2O → H+ + 1,2-didodecanoyl-sn-glycerol 3-phosphate + Phosphatidylglycerol (didodecanoyl, n-C12:0)  (periplasm)

66. Phospholipase A1 (phosphatidate, n-C12:0) (periplasm), EC 3.1.1.32
   H2O + 1,2-didodecanoyl-sn-glycerol 3-phosphate → 2-dodecanoyl-sn-glycerol 3-phosphate + Dodecanoate (n-C12:0)  (periplasm)

67. Phospholipase A2 (phosphatidate, n-C12:0) (periplasm), EC 3.1.1.4
   H2O + 1,2-didodecanoyl-sn-glycerol 3-phosphate → 1-dodecanoyl-sn-glycerol 3-phosphate + Dodecanoate (n-C12:0) + H+  (periplasm)

68. Lysophospholipase L1 (2-acylglycerophosphotidate, n-C12:0) (periplasm), EC 3.1.1.5
   1-dodecanoyl-sn-glycerol 3-phosphate + H2O → Dodecanoate (n-C12:0) + Glycerol 3-phosphate + H+  (periplasm)

69. Cardiolipin synthase (periplasmic, n-C14:1)
   2 Phosphatidylglycerol (ditetradec-7-enoyl, n-C14:1) ⇌ Cardiolipin (tetratetradec-7-enoyl, n-C14:1) + Glycerol  (periplasm)
   Genes: HDCHBGLK_RS00295 [WP_004608312_1]

70. Cardiolipin hydrolase (periplasm, n-C14:1)
   Cardiolipin (tetratetradec-7-enoyl, n-C14:1) + H2O → H+ + 1,2-ditetradec-7-enoyl-sn-glycerol 3-phosphate + Phosphatidylglycerol (ditetradec-7-enoyl, n-C14:1)  (periplasm)

71. Phospholipase A2 (phosphatidate, n-C14:1) (periplasm), EC 3.1.1.4
   H2O + 1,2-ditetradec-7-enoyl-sn-glycerol 3-phosphate → 1-tetradec-7-enoyl-sn-glycerol 3-phosphate + H+ + Tetradecenoate (n-C14:1)  (periplasm)

72. Lysophospholipase L1 (2-acylglycerophosphotidate, n-C14:1) (periplasm), EC 3.1.1.5
   1-tetradec-7-enoyl-sn-glycerol 3-phosphate + H2O → Glycerol 3-phosphate + H+ + Tetradecenoate (n-C14:1)  (periplasm)

73. Phospholipase A1 (phosphatidylglycerol, n-C14:1) (periplasm)
   H2O + Phosphatidylglycerol (ditetradec-7-enoyl, n-C14:1) → 2-Acyl-sn-glycero-3-phosphoglycerol (n-C14:1) + H+ + Tetradecenoate (n-C14:1)  (periplasm)

74. Cardiolipin synthase (periplasmic, n-C16:1)
   2 Phosphatidylglycerol (dihexadec-9-enoyl, n-C16:1) ⇌ Cardiolipin (tetrahexadec-9-enoyl, n-C16:1) + Glycerol  (periplasm)
   Genes: HDCHBGLK_RS00295 [WP_004608312_1]

75. Cardiolipin hydrolase (periplasm, n-C16:1)
   Cardiolipin (tetrahexadec-9-enoyl, n-C16:1) + H2O → H+ + 1,2-dihexadec-9-enoyl-sn-glycerol 3-phosphate + Phosphatidylglycerol (dihexadec-9-enoyl, n-C16:1)  (periplasm)

76. Phospholipase A2 (phosphatidate, n-C16:1) (periplasm)
   H2O + 1,2-dihexadec-9-enoyl-sn-glycerol 3-phosphate → 1-hexadec-9-enoyl-sn-glycerol 3-phosphate + H+ + Hexadecenoate (n-C16:1)  (periplasm)

77. Lysophospholipase L1 (2-acylglycerophosphotidate, n-C16:1) (periplasm)
   1-hexadec-9-enoyl-sn-glycerol 3-phosphate + H2O → Glycerol 3-phosphate + H+ + Hexadecenoate (n-C16:1)  (periplasm)

78. Cardiolipin synthase (periplasmic, n-C18:0)
   2 Phosphatidylglycerol (dioctadecanoyl, n-C18:0) ⇌ Cardiolipin (tetraoctadecanoyl, n-C18:0) + Glycerol  (periplasm)
   Genes: HDCHBGLK_RS00295 [WP_004608312_1]

79. Cardiolipin hydrolase (periplasm, n-C18:0)
   Cardiolipin (tetraoctadecanoyl, n-C18:0) + H2O → H+ + 1,2-dioctadecanoyl-sn-glycerol 3-phosphate + Phosphatidylglycerol (dioctadecanoyl, n-C18:0)  (periplasm)

80. Phospholipase A1 (phosphatidate, n-C18:0) (periplasm), EC 3.1.1.32
   H2O + 1,2-dioctadecanoyl-sn-glycerol 3-phosphate → 2-octadecanoyl-sn-glycerol 3-phosphate + Octadecanoate (n-C18:0)  (periplasm)

81. Cardiolipin synthase (periplasmic, n-C18:1)
   2 Phosphatidylglycerol (dioctadec-11-enoyl, n-C18:1) ⇌ Cardiolipin (tetraoctadec-11-enoyl, n-C18:1) + Glycerol  (periplasm)
   Genes: HDCHBGLK_RS00295 [WP_004608312_1]

82. Cardiolipin hydrolase (periplasm, n-C18:1)
   Cardiolipin (tetraoctadec-11-enoyl, n-C18:1) + H2O → H+ + 1,2-dioctadec-11-enoyl-sn-glycerol 3-phosphate + Phosphatidylglycerol (dioctadec-11-enoyl, n-C18:1)  (periplasm)

83. Phospholipase A2 (phosphatidate, n-C18:1) (periplasm)
   H2O + 1,2-dioctadec-11-enoyl-sn-glycerol 3-phosphate → 1-octadec-11-enoyl-sn-glycerol 3-phosphate + H+ + Octadecenoate (n-C18:1)  (periplasm)

84. Lysophospholipase L1 (2-acylglycerophosphotidate, n-C18:1) (periplasm)
   1-octadec-11-enoyl-sn-glycerol 3-phosphate + H2O → Glycerol 3-phosphate + H+ + Octadecenoate (n-C18:1)  (periplasm)

85. Phosphatidylglycerol phosphate phosphatase (periplasm, n-C14:0)
   H2O + Phosphatidylglycerophosphate (ditetradecanoyl, n-C14:0) → Phosphatidylglycerol (ditetradecanoyl, n-C14:0) + Phosphate  (periplasm)

86. Phospholipase A1 (phosphatidylglycerol, n-C14:0) (periplasm)
   H2O + Phosphatidylglycerol (ditetradecanoyl, n-C14:0) → 2-Acyl-sn-glycero-3-phosphoglycerol (n-C14:0) + H+ + Tetradecanoate (n-C14:0)  (periplasm)

87. Phospholipase A2 (phosphatidylglycerol, n-C14:0) (periplasm)
   H2O + Phosphatidylglycerol (ditetradecanoyl, n-C14:0) → 1-Acyl-sn-glycero-3-phosphoglycerol (n-C14:0) + H+ + Tetradecanoate (n-C14:0)  (periplasm)

88. Lysophospholipase L1 (2-acylglycerophosphoglycerol, n-C14:0) (periplasm)
   1-Acyl-sn-glycero-3-phosphoglycerol (n-C14:0) + H2O → Glycerophosphoglycerol + H+ + Tetradecanoate (n-C14:0)  (periplasm)

89. Phosphatidylglycerol phosphate phosphatase (periplasm, n-C14:1)
   H2O + Phosphatidylglycerophosphate (ditetradec-7-enoyl, n-C14:1) → Phosphatidylglycerol (ditetradec-7-enoyl, n-C14:1) + Phosphate  (periplasm)

90. Phosphatidylglycerol phosphate phosphatase (periplasm, n-C16:0), EC 3.1.3.27
   H2O + Phosphatidylglycerophosphate (dihexadecanoyl, n-C16:0) → Phosphatidylglycerol (dihexadecanoyl, n-C16:0) + Phosphate  (periplasm)

91. Phospholipase A1 (phosphatidylglycerol, n-C16:0) (periplasm)
   H2O + Phosphatidylglycerol (dihexadecanoyl, n-C16:0) → 2-Acyl-sn-glycero-3-phosphoglycerol (n-C16:0) + H+ + Hexadecanoate (n-C16:0)  (periplasm)

92. Phospholipase A2 (phosphatidylglycerol, n-C16:0) (periplasm)
   H2O + Phosphatidylglycerol (dihexadecanoyl, n-C16:0) → 1-Acyl-sn-glycero-3-phosphoglycerol (n-C16:0) + H+ + Hexadecanoate (n-C16:0)  (periplasm)

93. Lysophospholipase L1 (2-acylglycerophosphoglycerol, n-C16:0) (periplasm)
   1-Acyl-sn-glycero-3-phosphoglycerol (n-C16:0) + H2O → Glycerophosphoglycerol + H+ + Hexadecanoate (n-C16:0)  (periplasm)

94. Phosphatidylglycerol phosphate phosphatase (periplasm, n-C16:1), EC 3.1.3.27
   H2O + Phosphatidylglycerophosphate (dihexadec-9-enoyl, n-C16:1) → Phosphatidylglycerol (dihexadec-9-enoyl, n-C16:1) + Phosphate  (periplasm)

95. Phosphatidylglycerol phosphate phosphatase (periplasm, n-C18:0), EC 3.1.3.27
   H2O + Phosphatidylglycerophosphate (dioctadecanoyl, n-C18:0) → Phosphatidylglycerol (dioctadecanoyl, n-C18:0) + Phosphate  (periplasm)

96. Phosphatidylglycerol phosphate phosphatase (periplasm, n-C18:1), EC 3.1.3.27
   H2O + Phosphatidylglycerophosphate (dioctadec-11-enoyl, n-C18:1) → Phosphatidylglycerol (dioctadec-11-enoyl, n-C18:1) + Phosphate  (periplasm)

97. Phospholipase A1 (phosphatidylethanolamine, n-C12:0) (periplasm)
   H2O + Phosphatidylethanolamine (didodecanoyl, n-C12:0) → 2-Acyl-sn-glycero-3-phosphoethanolamine (n-C12:0) + Dodecanoate (n-C12:0) + H+  (periplasm)

98. Phospholipase A1 (phosphatidylethanolamine, n-C14:1) (periplasm)
   H2O + Phosphatidylethanolamine (ditetradec-7-enoyl, n-C14:1) → 2-Acyl-sn-glycero-3-phosphoethanolamine (n-C14:1) + H+ + Tetradecenoate (n-C14:1)  (periplasm)

99. Phospholipase A1 (phosphatidylethanolamine, n-C16:0) (periplasm), EC 3.1.1.32
   H2O + Phosphatidylethanolamine (dihexadecanoyl, n-C16:0) → 2-Acyl-sn-glycero-3-phosphoethanolamine (n-C16:0) + H+ + Hexadecanoate (n-C16:0)  (periplasm)

100. Phospholipase A1 (phosphatidylethanolamine, n-C16:1) (periplasm)
   H2O + Phosphatidylethanolamine (dihexadec-9enoyl, n-C16:1) → 2-Acyl-sn-glycero-3-phosphoethanolamine (n-C16:1) + H+ + Hexadecenoate (n-C16:1)  (periplasm)

101. Phospholipase A1 (phosphatidylethanolamine, n-C18:0) (periplasm), EC 3.1.1.32
   H2O + Phosphatidylethanolamine (dioctadecanoyl, n-C18:0) → 2-Acyl-sn-glycero-3-phosphoethanolamine (n-C18:0) + H+ + Octadecanoate (n-C18:0)  (periplasm)

102. Phospholipase A1 (phosphatidylethanolamine, n-C18:1) (periplasm)
   H2O + Phosphatidylethanolamine (dioctadec-11-enoyl, n-C18:1) → 2-Acyl-sn-glycero-3-phosphoethanolamine (n-C18:1) + H+ + Octadecenoate (n-C18:1)  (periplasm)

103. Phospholipase A2 (phosphatidate, n-C14:0) (periplasm), EC 3.1.1.4
   H2O + 1,2-ditetradecanoyl-sn-glycerol 3-phosphate → 1-tetradecanoyl-sn-glycerol 3-phosphate + H+ + Tetradecanoate (n-C14:0)  (periplasm)

104. Lysophospholipase L1 (2-acylglycerophosphotidate, n-C14:0) (periplasm), EC 3.1.1.5
   1-tetradecanoyl-sn-glycerol 3-phosphate + H2O → Glycerol 3-phosphate + H+ + Tetradecanoate (n-C14:0)  (periplasm)

105. Phospholipase A2 (phosphatidate, n-C16:0) (periplasm), EC 3.1.1.4
   H2O + 1,2-dihexadecanoyl-sn-glycerol 3-phosphate → 1-hexadecanoyl-sn-glycerol 3-phosphate + H+ + Hexadecanoate (n-C16:0)  (periplasm)

106. Lysophospholipase L1 (2-acylglycerophosphotidate, n-C16:0) (periplasm), EC 3.1.1.5
   1-hexadecanoyl-sn-glycerol 3-phosphate + H2O → Glycerol 3-phosphate + H+ + Hexadecanoate (n-C16:0)  (periplasm)

107. Phospholipase A2 (phosphatidylethanolamine, n-C14:0) (periplasm)
   H2O + Phosphatidylethanolamine (ditetradecanoyl, n-C14:0) → 1-Acyl-sn-glycero-3-phosphoethanolamine (n-C14:0) + H+ + Tetradecanoate (n-C14:0)  (periplasm)

108. Lysophospholipase L1 (2-acylglycerophosphoethanolamine, n-C14:0) (periplasm)
   1-Acyl-sn-glycero-3-phosphoethanolamine (n-C14:0) + H2O → Sn-Glycero-3-phosphoethanolamine + H+ + Tetradecanoate (n-C14:0)  (periplasm)

109. Sulfite reductase
   5 H+ + 3 NADH + Sulfite → 3 H2O + Hydrogen sulfide + 3 NAD+  (cytosol)

Genes: HDCHBGLK_RS07540, HDCHBGLK_RS07200, plsY, HDCHBGLK_RS01270, HDCHBGLK_RS00295, HDCHBGLK_RS13870, HDCHBGLK_RS15740, plsX, HDCHBGLK_RS01800, HDCHBGLK_RS14380, HDCHBGLK_RS02305, HDCHBGLK_RS07925, pgsA, HDCHBGLK_RS00300, HDCHBGLK_RS00870

Subsystem: Glycerophospholipid metabolism